# Cardiolipin Biosynthesis CL(i-14:0/i-13:0/a-13:0/a-21:0) (SMP0061991, PW062943)

Organism: Homo sapiens
Category: Disease

## Summary
Cardiolipin (CL) is an important component of the inner mitochondrial membrane where it constitutes about 20% of the total lipid composition. It is essential for the optimal function of numerous enzymes that are involved in mitochondrial energy metabolism. (Wikipedia) Cardiolipin biosynthesis occurs mainly in the mitochondria, but there also exists an alternative synthesis route for CDP-diacylglycerol that takes place in the endoplasmic reticulum. This second route may supplement this pathway. All membrane-localized enzymes are coloured dark green in the image. First, dihydroxyacetone phosphate (or glycerone phosphate) from glycolysis is used by the cytosolic enzyme glycerol-3-phosphate dehydrogenase [NAD(+)] to synthesize sn-glycerol 3-phosphate. Second, the mitochondrial outer membrane enzyme glycerol-3-phosphate acyltransferase esterifies an acyl-group to the sn-1 position of sn-glycerol 3-phosphate to form 1-acyl-sn-glycerol 3-phosphate (lysophosphatidic acid or LPA). Third, the enzyme 1-acyl-sn-glycerol-3-phosphate acyltransferase converts LPA into phosphatidic acid (PA or 1,2-diacyl-sn-glycerol 3-phosphate) by esterifying an acyl-group to the sn-2 position of the glycerol backbone. PA is then transferred to the inner mitochondrial membrane to continue cardiolipin synthesis. Fourth, magnesium-dependent phosphatidate cytidylyltransferase catalyzes the conversion of PA into CDP-diacylglycerol. Fifth, CDP-diacylglycerol--glycerol-3-phosphate 3-phosphatidyltransferase synthesizes phosphatidylglycerophosphate (PGP). Sixth, phosphatidylglycerophosphatase and protein-tyrosine phosphatase dephosphorylates PGP to form phosphatidylglycerol (PG). Last, cardiolipin synthase catalyzes the synthesis of cardiolipin by transferring a phosphatidyl group from a second CDP-diacylglycerol to PG. It requires a divalent metal cation cofactor. Newly synthesized cardiolipins undergo remodeling, a process carried out by the enzyme tafazzin. A mutated tafazzin gene disrupts this post-synthetic remodeling and causes Barth syndrome (BTHS), an X-linked human disease (PMID: 16973164). BTHS patients seem to lack acyl specificity and consequently, many potential cardiolipin species can exist (PMID: 16226238).

## Proteins
Phosphatidate cytidylyltransferase 2 (CDS2, O95674); Cardiolipin synthase (CRLS1, Q9UJA2); CDP-diacylglycerol--glycerol-3-phosphate 3-phosphatidyltransferase, mitochondrial (PGS1, Q32NB8); Glycerol-3-phosphate acyltransferase 1, mitochondrial (GPAM, Q9HCL2); Glycerol-3-phosphate dehydrogenase [NAD(+)], cytoplasmic (GPD1, P21695); Phosphatidylglycerophosphatase and protein-tyrosine phosphatase 1 (PTPMT1, Q8WUK0); 1-acyl-sn-glycerol-3-phosphate acyltransferase epsilon (AGPAT5, Q9NUQ2)

## Metabolites
CDP-DG(a-13:0/a-21:0); CDP-DG(i-14:0/i-13:0); CL(i-14:0/i-13:0/a-13:0/a-21:0); Coenzyme A; Cytidine monophosphate; Cytidine triphosphate; Dihydroxyacetone phosphate; Glycerol 3-phosphate; Hydrogen Ion; Isotetradecanoyl-CoA; Isotridecanoyl-CoA; LPA(i-14:0/0:0); NAD; NADH; PA(i-14:0/i-13:0); PG(i-14:0/i-13:0); PGP(i-14:0/i-13:0); Phosphate; Pyrophosphate; Water

## Steps
1. NADH + Dihydroxyacetone phosphate + Hydrogen Ion => NAD + Glycerol 3-phosphate; enzyme: Glycerol-3-phosphate dehydrogenase [NAD(+)], cytoplasmic (GPD1)
2. Isotetradecanoyl-CoA + Glycerol 3-phosphate => Coenzyme A + LPA(i-14:0/0:0); enzyme: Glycerol-3-phosphate acyltransferase 1, mitochondrial (GPAM)
3. LPA(i-14:0/0:0) + Isotridecanoyl-CoA => PA(i-14:0/i-13:0) + Coenzyme A; enzyme: 1-acyl-sn-glycerol-3-phosphate acyltransferase epsilon (AGPAT5)
4. PA(i-14:0/i-13:0) + Cytidine triphosphate => CDP-DG(i-14:0/i-13:0) + Pyrophosphate; enzyme: Phosphatidate cytidylyltransferase 2 (CDS2); EC 2.7.7.41
5. CDP-DG(i-14:0/i-13:0) + Glycerol 3-phosphate => Cytidine monophosphate + PGP(i-14:0/i-13:0); enzyme: CDP-diacylglycerol--glycerol-3-phosphate 3-phosphatidyltransferase, mitochondrial (PGS1); EC 2.7.8.5
6. Water + PGP(i-14:0/i-13:0) => PG(i-14:0/i-13:0) + Phosphate; enzyme: Phosphatidylglycerophosphatase and protein-tyrosine phosphatase 1 (PTPMT1)
7. PG(i-14:0/i-13:0) + CDP-DG(a-13:0/a-21:0) => Cytidine monophosphate + CL(i-14:0/i-13:0/a-13:0/a-21:0); enzyme: Cardiolipin synthase (CRLS1)

## Linked pathways
Glycolysis via Dihydroxyacetone phosphate

## References
PMID 16678169, PMID 21173190, PMID 22409430, PMID 18238778, PMID 16460752, PMID 24549054, PMID 7772607, PMID 14702039, PMID 17974005